One subsystem of AGORA2 Helicobacter pylori B8, a genome-scale metabolic model of Helicobacter pylori B8, version 2.01: 7 reactions and 13 genes.
Reactions are grouped by the subsystem they have in other AGORA2 strains.

- 4-Methyl-5-(2-hydroxyethyl)-thiazole + ATP -> 4-Methyl-5-(2-phosphoethyl)-thiazole + ADP + H+ in the cytoplasm. hydroxyethylthiazole kinase (EC 2.7.1.50), encoded by HPB8_RS05005 or WP_001861810.1.
- 2-Methyl-4-amino-5-hydroxymethylpyrimidine diphosphate + 4-Methyl-5-(2-phosphoethyl)-thiazole + H+ -> Diphosphate + Thiamin monophosphate in the cytoplasm. thiamine-phosphate diphosphorylase (EC 2.5.1.3), encoded by HPB8_RS04995.
- 2-Methyl-4-amino-5-hydroxymethylpyrimidine diphosphate + 4-Methyl-5-[2-(phosphonooxy)ethyl]-1,3-thiazole-2-carboxylate + 2 H+ <-> CO2 + Diphosphate + Thiamin monophosphate in the cytoplasm. Thiamine-phosphate diphosphorylase, encoded by 693745.3.1019_5.peg.
- 4-Amino-5-hydroxymethyl-2-methylpyrimidine + ATP -> 4-Amino-2-methyl-5-phosphomethylpyrimidine + ADP + H+ in the cytoplasm. hydroxymethylpyrimidine kinase (ATP) (EC 2.7.1.49), encoded by HPB8_RS05000.
- 4-Amino-2-methyl-5-phosphomethylpyrimidine + ATP -> 2-Methyl-4-amino-5-hydroxymethylpyrimidine diphosphate + ADP in the cytoplasm. phosphomethylpyrimidine kinase (EC 2.7.4.7), encoded by 693745.3.1020_18.peg.
- ATP + L-cysteine + 1-deoxy-D-xylulose 5-phosphate + L-tyrosine -> 4-Hydroxy-benzyl alcohol + 4-Methyl-5-(2-phosphoethyl)-thiazole + L-alanine + AMP + CO2 + H2O + H+ + Diphosphate in the cytoplasm. thiazole phosphate synthesis, encoded by unknown genes and (HPB8_RS04845 or HPB8_RS02280 or HPB8_RS07395) and (WP_001147648.1 or HPB8_RS06375 or HPB8_RS02160).
- ATP + Thiamin -> AMP + H+ + Thiamine diphosphate in the cytoplasm. Thiamin Pyrophosphokinase (Ec 2.7.6.2), encoded by HPB8_RS00895.

Subsystem: Thiamine metabolism